Pathway: D-Amino acid metabolism - Borreliella garinii BgVir
KEGG pathway bgb00470
Organism: Borreliella garinii BgVir (Prokaryotes > Bacteria > Spirochaetota > Borreliella)
Genes are placed on KEGG's reference pathway by orthology. The organism may not use every step.
Class: Metabolism > Metabolism of other amino acids

## Reactions
- L-Alanine <=> D-Alanine (R00401, EC 5.1.1.1). Catalysed by alanine racemase: alr (KK9_0158).
- D-Alanine => D-Alanyl-D-alanine. ATP + 2 D-Alanine <=> ADP + Orthophosphate + D-Alanyl-D-alanine (R01150, EC 6.3.2.4). Catalysed by D-alanine-D-alanine ligase: ddlA (KK9_0199).
- D-Glutamate => UDP-N-acetylmuramoyl-L-alanyl-D-glutamate. ATP + UDP-N-acetylmuramoyl-L-alanine + D-Glutamate <=> ADP + Orthophosphate + UDP-N-acetylmuramoyl-L-alanyl-D-glutamate (R02783, EC 6.3.2.9). Catalysed by UDP-N-acetylmuramoylalanine--D-glutamate ligase: murD (KK9_0610).
- L-Glutamate <=> D-Glutamate (R00260, EC 5.1.1.3). Catalysed by glutamate racemase: murI (KK9_0099).
